Chlamydomonas reinhardtii strain CC-503_GCF_000002595.2.seed (wupeng1998/PEAR): molybdenum cofactor biosynthesis
Organism: Chlamydomonas reinhardtii
5 reactions and 5 genes.
The model file names no subsystems; reactions are grouped by the subsystem or pathway that their identifiers have in BiGG, VMH, KEGG or MetaCyc, so a group may be only a fragment of its pathway.

- PPi + Carboxyadenylated-MPT-synthases => ATP + MPT-Synthases [c0] in the cytosol. adenylyltransferase and sulfurtransferase MOCS3 (EC 2.7.7.80), encoded by XP_042921414.1.
- S-Adenosyl-L-methionine + GTP + A(H2) <=> L-Methionine + H+ + 5'-Deoxyadenosine + an oxidized electron carrier + (8S)-3',8-cyclo-7,8-dihydroguanosine 5'-triphosphate in the cytosol. rxn45425_c0 (EC 4.1.99.22), encoded by XP_042917775.1.
- H2O + (8S)-3',8-cyclo-7,8-dihydroguanosine 5'-triphosphate <=> PPi + 8-amino-2,12,12-trihydroxy-4,4a,5a,6,9,10,11,11a,12,12a-decahydro-[1,3,2]dioxaphosphinino[4',5':5,6]pyrano[3,2-g]pteridine 2-oxide in the cytosol. rxn45996_c0 (EC 4.6.1.17), encoded by XP_001696086.2.
- ATP + Molybdopterin <=> PPi + 5'-O-{[({[(5aR,8R,9aR)-2-amino-4-oxo-6-sulfanyl-7-sulfido-3,5,5a,8,9a,10-hexahydro-4H-pyrano[3,2-g]pteridin-8-yl]methoxy}phosphinato)oxy]phosphinato}adenosine in the cytosol. ATP:molybdopterin adenylyltransferase (EC 2.7.7.75), encoded by XP_001695450.1.
- H+ + Molybdate + 5'-O-{[({[(5aR,8R,9aR)-2-amino-4-oxo-6-sulfanyl-7-sulfido-3,5,5a,8,9a,10-hexahydro-4H-pyrano[3,2-g]pteridin-8-yl]methoxy}phosphinato)oxy]phosphinato}adenosine => H2O + AMP + Mo-molybdopterin in the cytosol. adenylyl-molybdopterin:molybdate molybdate transferase (AMP-forming) (EC 2.10.1.1), encoded by XP_042920371.1.

Genes: XP_042921414.1, XP_042917775.1, XP_001696086.2, XP_042920371.1, XP_001695450.1